Lipopolysaccharide Biosynthesis / Recycling in Achromobacter xylosoxidans
Subsystem of Achromobacter xylosoxidans EHC_G1409 (cristalzucsd/Achromobacter_xylosoxidans), a genome-scale metabolic model of Achromobacter xylosoxidans. It holds 42 reactions and 35 genes.
The model file names no subsystems; reactions are grouped by the subsystem or pathway that their identifiers have in BiGG, VMH, KEGG or MetaCyc, so a group may be only a fragment of its pathway.

- Phosphoenolpyruvate + H2O + D-Arabinose 5-phosphate -> Phosphate + 3-Deoxy-D-manno-octulosonate 8-phosphate in the cytoplasm. 3-deoxy -D-manno-octulosonic -acid 8-phosphate synthase (EC 2.5.1.55), encoded by fig|222.369.peg.1538. Rhea 14054, 14053; KEGG R03254; MetaNetX MNXR141202.
- H2O + 3-Deoxy-D-manno-octulosonate 8-phosphate -> Phosphate + 3-Deoxy-D-manno-2-octulosonate in the cytoplasm. 3-deoxy-manno-octulosonate-8-phosphatase (EC 3.1.3.45), encoded by fig|222.369.peg.1380. Rhea 11501, 11503; MetaNetX MNXR141191.
- CTP + 3-Deoxy-D-manno-2-octulosonate -> Diphosphate + CMP-3-deoxy-D-manno-octulosonate in the cytoplasm. 3-deoxy-manno-octulosonate cytidylyltransferase (EC 2.7.7.38), encoded by fig|222.369.peg.1443. Rhea 23449, 23448; MetaNetX MNXR100932.
- CMP-3-deoxy-D-manno-octulosonate + 2,3,2'3'-Tetrakis(beta-hydroxymyristoyl)-D-glucosaminyl-1,6-beta-D-glucosamine 1,4'-bisphosphate -> H+ + CMP + KDO-lipid IV(A) in the cytoplasm. 3-deoxy-D-manno-octulosonic acid transferase (EC 2.4.99.12), encoded by fig|222.369.peg.566. Rhea 28067, 28068; KEGG R04658; MetaNetX MNXR101683.
- CMP-3-deoxy-D-manno-octulosonate + KDO-lipid IV(A) -> H+ + CMP + KDO(2)-lipid IV(A) in the cytoplasm. 3-deoxy-D-manno-octulosonic acid transferase (EC 2.4.99.13), encoded by fig|222.369.peg.566. Rhea 28063, 28062; KEGG R05074, R06285; MetaNetX MNXR101684.
- Dodecanoyl-ACP (n-C12:0ACP) + KDO(2)-lipid IV(A) -> KDO(2)-lipid IV(A) with laurate + Acyl carrier protein in the cytoplasm. Endotoxin Synthesis (lauroyl transferase) (EC 2.3.1.241), encoded by fig|222.369.peg.624 or fig|222.369.peg.624. MetaNetX MNXR97899.
- UDP-N-acetyl-D-glucosamine + (R)-3-Hydroxytetradecanoyl-[acyl-carrier protein] <-> UDP-3-O-(3-hydroxytetradecanoyl)-N-acetylglucosamine + Acyl carrier protein in the cytoplasm. UDP-N-acetylglucosamine acyltransferase (EC 2.3.1.129), encoded by fig|222.369.peg.3021. KEGG R04567; MetaNetX MNXR105028.
- UDP-3-O-(3-hydroxytetradecanoyl)-N-acetylglucosamine + H2O -> Acetate + UDP-3-O-(3-hydroxytetradecanoyl)-D-glucosamine in the cytoplasm. UDP-3-O-acetylglucosamine deacetylase (EC 3.5.1.108), encoded by fig|222.369.peg.4283. Rhea 25212, 25209; KEGG R04587; MetaNetX MNXR105110.
- UDP-3-O-(3-hydroxytetradecanoyl)-D-glucosamine + (R)-3-Hydroxytetradecanoyl-[acyl-carrier protein] -> H+ + UDP-2,3-bis(3-hydroxytetradecanoyl)glucosamine + Acyl carrier protein in the cytoplasm. UDP-3-O-(3-hydroxymyristoyl)glucosamine acyltransferase (EC 2.3.1.191), encoded by fig|222.369.peg.3019. KEGG R04550; MetaNetX MNXR105007.
- UDP-2,3-bis(3-hydroxytetradecanoyl)glucosamine + H2O -> 2 H+ + UMP + 2,3-Bis(3-hydroxytetradecanoyl)-beta-D-glucosaminyl 1-phosphate in the cytoplasm. UDP-sugar hydrolase (EC 3.6.1.54), encoded by fig|222.369.peg.2125. Rhea 25216, 25215; KEGG R04549; MetaNetX MNXR105170.
- 2,3-Bis(3-hydroxytetradecanoyl)-beta-D-glucosaminyl 1-phosphate + UDP-2,3-bis(3-hydroxytetradecanoyl)glucosamine -> H+ + Lipid A Disaccharide + UDP in the cytoplasm. Lipid A disaccaride synthase (EC 2.4.1.182), encoded by fig|222.369.peg.3022. Rhea 22668, 22669; KEGG R04606; MetaNetX MNXR101119.
- ATP + Lipid A Disaccharide -> H+ + ADP + 2,3,2'3'-Tetrakis(beta-hydroxymyristoyl)-D-glucosaminyl-1,6-beta-D-glucosamine 1,4'-bisphosphate in the cytoplasm. Tetraacyldisaccharide 4'kinase (EC 2.7.1.130), encoded by fig|222.369.peg.1446. Rhea 20702, 20701; KEGG R04657; MetaNetX MNXR104762.
- KDO(2)-lipid IV(A) with laurate + Myristoyl-ACP (n-C14:0ACP) -> KDO(2)-lipid (A) + Acyl carrier protein in the cytoplasm. Endotoxin Synthesis (myristoyl transferase) (EC 2.3.1.243), encoded by fig|222.369.peg.623. MetaNetX MNXR97901.
- KDO(2)-lipid (A) [cytoplasm] + ATP [cytoplasm] + H2O [cytoplasm] -> H+ [cytoplasm] + ADP [cytoplasm] + Phosphate [cytoplasm] + KDO(2)-lipid (A) [periplasm]. Lipid A transport via ABC system (periplasm), encoded by fig|222.369.peg.5412. Rhea 35251, 35254; MetaNetX MNXR101082.
- KDO(2)-lipid (A) [periplasm] + ATP [cytoplasm] + H2O [cytoplasm] -> H+ [cytoplasm] + ADP [cytoplasm] + Phosphate [cytoplasm] + KDO(2)-lipid (A) [extracellular]. Lipid A transport via ABC system (periplasm to extracellular), encoded by (fig|222.369.peg.3834 or fig|222.369.peg.3834) and fig|222.369.peg.1383 and fig|222.369.peg.1382 and fig|222.369.peg.4611 and fig|222.369.peg.3093 and fig|222.369.peg.1381 and fig|222.369.peg.4223. MetaNetX MNXR101083.
- H+ + KDO(2)-lipid (A) + Hexadecanoate (n-C16:0) -> Hepta-acylated KDO(2)-lipid (A) + H2O in the extracellular. Lipid A:hexadecanoate transferase (n-C16:0) (extracellular membrane), encoded by fig|222.369.peg.4271. MetaNetX MNXR101079.
- ADP-L-glycero-D-manno-heptose + KDO(2)-lipid (A) -> H+ + Heptosyl-kdo2-lipidA + ADP in the cytoplasm. Heptosyltransferase I (LPS core synthesis) (EC 2.4), encoded by fig|222.369.peg.565. Rhea 28404, 28405; MetaNetX MNXR100602.
- ADP-L-glycero-D-manno-heptose + Heptosyl-kdo2-lipidA -> H+ + ADP + Heptosyl-heptosyl-kdo2-lipidA in the cytoplasm. Heptosyltransferase II (LPS core synthesis) (EC 2), encoded by fig|222.369.peg.3709. Rhea 28539, 28540; MetaNetX MNXR100604.
- Cis-hexadec-9-enoyl-[acyl-carrier protein] (n-C16:1) + KDO(2)-lipid IV(A) -> KDO(2)-lipid IV(A) with palmitoleoyl + Acyl carrier protein in the cytoplasm. Endotoxin Synthesis (palmitoleoyl ACP), encoded by fig|222.369.peg.623. MetaNetX MNXR97903.
- KDO(2)-lipid IV(A) with palmitoleoyl + Myristoyl-ACP (n-C14:0ACP) -> Cold adapted KDO(2)-lipid (A) + Acyl carrier protein in the cytoplasm. Endotoxin Synthesis (myristoyl transferase), encoded by fig|222.369.peg.623. MetaNetX MNXR97904.
- ATP [cytoplasm] + H2O [cytoplasm] + Cold adapted KDO(2)-lipid (A) [cytoplasm] -> H+ [cytoplasm] + Cold adapted KDO(2)-lipid (A) [periplasm] + ADP [cytoplasm] + Phosphate [cytoplasm]. Lipid (cold) A transport via ABC system (periplasm), encoded by fig|222.369.peg.5412. MetaNetX MNXR101077.
- Cold adapted KDO(2)-lipid (A) [periplasm] + ATP [cytoplasm] + H2O [cytoplasm] -> H+ [cytoplasm] + ADP [cytoplasm] + Cold adapted KDO(2)-lipid (A) [extracellular] + Phosphate [cytoplasm]. Cold lipid A transport via ABC system (periplasm to extracellular), encoded by fig|222.369.peg.1383. MetaNetX MNXR96766.
- Inner core oligosaccharide lipid A (E coli) + UDPglucose -> H+ + Glucosyl-inner core oligosaccharide lipid A + UDP in the cytoplasm. Glucosyltransferase I (LPS core synthesis), encoded by fig|222.369.peg.5421. MetaNetX MNXR143137.
- Glucosyl-galactosyl-glucosyl-inner core oligosaccharide lipid A + UDPglucose -> H+ + Glucosyl-glucosyl-galactosyl-glucosyl-inner core oligosaccharide lipid A + UDP in the cytoplasm. Glucosyltransferase III (LPS core synthesis), encoded by fig|222.369.peg.5419. MetaNetX MNXR143139.
- ADP-L-glycero-D-manno-heptose + Glucosyl-glucosyl-galactosyl-glucosyl-inner core oligosaccharide lipid A -> H+ + ADP + Core oligosaccharide lipid A in the cytoplasm. Heptosyltransferase IV (LPS core synthesis) (EC 2.4.1.56), encoded by fig|222.369.peg.5347. MetaNetX MNXR100607.
- ATP [cytoplasm] + H2O [cytoplasm] + Core oligosaccharide lipid A [cytoplasm] -> H+ [cytoplasm] + ADP [cytoplasm] + Phosphate [cytoplasm] + Core oligosaccharide lipid A [periplasm]. Core oligosaccharide lipid A transport via ABC system (periplasm), encoded by fig|222.369.peg.5412. MetaNetX MNXR96844.
- ATP [cytoplasm] + Core oligosaccharide lipid A [periplasm] + H2O [cytoplasm] -> H+ [cytoplasm] + ADP [cytoplasm] + Phosphate [cytoplasm] + Core oligosaccharide lipid A [extracellular]. Core oligosaccharide lipid A transport via ABC system (periplasm to extracellular), encoded by (fig|222.369.peg.3834 or fig|222.369.peg.3834) and fig|222.369.peg.1383 and fig|222.369.peg.1382 and fig|222.369.peg.4611 and fig|222.369.peg.3093 and fig|222.369.peg.1381 and fig|222.369.peg.4223. MetaNetX MNXR96845.
- H+ + Core oligosaccharide lipid A + Hexadecanoate (n-C16:0) -> Hepta-acylated core oligosaccharide lipid A (E. coli) + H2O in the extracellular. Core oligosaccharide lipid A:hexadecanoate transferase (n-C16:0) (extracellular membrane), encoded by fig|222.369.peg.4271. MetaNetX MNXR101078.
- Undecaprenyl-diphospho N-acetylglucosamine-N-acetylmannosaminuronate-N-acetamido-4,6-dideoxy-D-galactose [cytoplasm] -> Undecaprenyl-diphospho N-acetylglucosamine-N-acetylmannosaminuronate-N-acetamido-4,6-dideoxy-D-galactose [periplasm]. Enterobacterial common antigen transferase (flippase, cytoplasm to periplasm), encoded by fig|222.369.peg.641. MetaNetX MNXR97878.
- Uridine 5''-diphospho-{beta}-4-deoxy-4-formamido-L-arabinose + Undecaprenyl phosphate -> Undecaprenyl phosphate-4-amino-4-formyl-L-arabinose + UDP in the cytoplasm. Undecaprenyl phosphate-L-Ara4FN transferase, encoded by fig|222.369.peg.3247. MetaNetX MNXR105133.
- ATP [cytoplasm] + KDO(2)-lipid IV(A) [periplasm] + H2O [cytoplasm] -> H+ [cytoplasm] + ADP [cytoplasm] + Phosphate [cytoplasm] + KDO(2)-lipid IV(A) [extracellular]. KDO(2)-lipid IV A transport via ABC system (periplasm to extracellular), encoded by fig|222.369.peg.1383. MetaNetX MNXR100900.
- ATP [cytoplasm] + 4-Amino-4-deoxy-L-arabinose modified core oligosaccharide lipid A [periplasm] + H2O [cytoplasm] -> H+ [cytoplasm] + ADP [cytoplasm] + Phosphate [cytoplasm] + 4-Amino-4-deoxy-L-arabinose modified core oligosaccharide lipid A [extracellular]. Arabinose modified core oligosaccharide lipid A transport via ABC system (periplasm to extracellular), encoded by fig|222.369.peg.1383. MetaNetX MNXR95378.
- ATP [cytoplasm] + (enterobacterial common antigen)x4 core oligosaccharide lipid A [periplasm] + H2O [cytoplasm] -> H+ [cytoplasm] + ADP [cytoplasm] + Phosphate [cytoplasm] + (enterobacterial common antigen)x4 core oligosaccharide lipid A [extracellular]. Enterobacterial common antigen (x4) core oligosaccharide lipid A transport via ABC system (periplasm to extracellular), encoded by fig|222.369.peg.2524. MetaNetX MNXR97871.
- Core oligosaccharide lipid A diphosphate [periplasm] + ATP [cytoplasm] + H2O [cytoplasm] -> H+ [cytoplasm] + ADP [cytoplasm] + Phosphate [cytoplasm] + Core oligosaccharide lipid A diphosphate [extracellular]. Core oligosaccharide lipid A diphosphate transport via ABC system (periplasm to extracellular), encoded by fig|222.369.peg.1383. MetaNetX MNXR96843.
- ATP [cytoplasm] + H2O [cytoplasm] + (O16 antigen)x4 core oligosaccharide lipid A [periplasm] -> H+ [cytoplasm] + (O16 antigen)x4 core oligosaccharide lipid A [extracellular] + ADP [cytoplasm] + Phosphate [cytoplasm]. O16 antigen (x4) core oligosaccharide lipid A transport via ABC system (periplasm to extracellular), encoded by (fig|222.369.peg.3834 or fig|222.369.peg.3834) and fig|222.369.peg.1383 and fig|222.369.peg.1382 and fig|222.369.peg.4611 and fig|222.369.peg.3093 and fig|222.369.peg.1381 and fig|222.369.peg.4223. MetaNetX MNXR102075.
- ATP [cytoplasm] + Phosphoethanolamine KDO(2)-lipid (A) [periplasm] + H2O [cytoplasm] -> H+ [cytoplasm] + ADP [cytoplasm] + Phosphate [cytoplasm] + Phosphoethanolamine KDO(2)-lipid (A) [extracellular]. Phosphoethanolamine lipid A transport via ABC system (periplasm to extracellular), encoded by fig|222.369.peg.404. MetaNetX MNXR97922.
- Sedoheptulose 7-phosphate -> D-Glycero-D-manno-heptose 7-phosphate in the cytoplasm. Sedoheptulose 7-phosphate isomerase (EC 5.3.1.28), encoded by fig|222.369.peg.720. KEGG R05645, R09768; MetaNetX MNXR139387.
- ATP + D-Glycero-D-manno-heptose 7-phosphate -> H+ + ADP + D-Glycero-D-manno-heptose 1,7-bisphosphate in the cytoplasm. D-glycero-D-manno-heptose 7-phosphate kinase, encoded by fig|222.369.peg.2614. MetaNetX MNXR143147.
- H2O + D-Glycero-D-manno-heptose 1,7-bisphosphate -> Phosphate + D-Glycero-D-manno-heptose 1-phosphate in the cytoplasm. D-glycero-D-manno-heptose 1,7-bisphosphate phosphatase, encoded by fig|222.369.peg.4211. MetaNetX MNXR100380.
- H+ + ATP + D-Glycero-D-manno-heptose 1-phosphate -> Diphosphate + ADP-D-glycero-D-manno-heptose in the cytoplasm. D-glycero-D-manno-hepose 1-phosphate adenyltransferase (EC 2.7.7.70), encoded by fig|222.369.peg.5601 or fig|222.369.peg.2614. Rhea 27468, 27466; KEGG R05644; MetaNetX MNXR100378.
- ADP-D-glycero-D-manno-heptose -> ADP-L-glycero-D-manno-heptose in the cytoplasm. ADP-D-glycero-D-manno-heptose epimerase (EC 5.1.3.20), encoded by fig|222.369.peg.2613. Rhea 17579, 17578; KEGG R05176; MetaNetX MNXR95551.
- ADP-L-glycero-D-manno-heptose + Phospho-heptosyl-heptosyl-kdo2-lipidA -> Heptosyl-phospho-heptosyl-heptosyl-kdo2-lipidA + H+ + ADP in the cytoplasm. Heptosyltransferase III (LPS core synthesis), encoded by fig|222.369.peg.565. MetaNetX MNXR100606.

Genes: fig|222.369.peg.566, fig|222.369.peg.2125, fig|222.369.peg.3022, fig|222.369.peg.1446, fig|222.369.peg.1443, fig|222.369.peg.624, fig|222.369.peg.623, fig|222.369.peg.4211, fig|222.369.peg.2613, fig|222.369.peg.5601, fig|222.369.peg.2614, fig|222.369.peg.1538, fig|222.369.peg.1380, fig|222.369.peg.3019, fig|222.369.peg.4283, fig|222.369.peg.3021, fig|222.369.peg.4271, fig|222.369.peg.5421, fig|222.369.peg.5412, fig|222.369.peg.5419, fig|222.369.peg.5347, fig|222.369.peg.641, fig|222.369.peg.3247, fig|222.369.peg.565, fig|222.369.peg.3834, fig|222.369.peg.1383, fig|222.369.peg.1382, fig|222.369.peg.4611, fig|222.369.peg.3093, fig|222.369.peg.1381, fig|222.369.peg.4223, fig|222.369.peg.2524, fig|222.369.peg.404, fig|222.369.peg.720, fig|222.369.peg.3709